Peptide metabolism in Enterococcus faecium TX0133C
Subsystem of AGORA2 Enterococcus faecium TX0133C, a genome-scale metabolic model of Enterococcus faecium TX0133C, version 2.01. It holds 18 reactions and 3 genes.

- L-alanyl-L-aspartate + H2O <-> L-alanine + L-aspartate in the cytosol. Hydrolysis of L-alanyl-L-aspartate (EC 3.4.11.23), encoded by HMPREF9527_RS04685 or HMPREF9527_RS02385 or HMPREF9527_RS03975.
- L-alanyl-L-glutamine + H2O <-> L-alanine + L-glutamine in the cytosol. Hydrolysis of L-alanyl-L-glutamine (EC 3.4.11.23), encoded by HMPREF9527_RS04685 or HMPREF9527_RS02385 or HMPREF9527_RS03975.
- L-alanyl-L-glutamate + H2O <-> L-alanine + L-glutamate in the cytosol. Hydrolysis of L-alanyl-L-glutamate (EC 3.4.11.23), encoded by HMPREF9527_RS04685 or HMPREF9527_RS02385 or HMPREF9527_RS03975.
- L-alanylglycine + H2O <-> L-alanine + Glycine in the cytosol. Hydrolysis of L-alanylglycine (EC 3.4.11.23), encoded by HMPREF9527_RS04685 or HMPREF9527_RS02385 or HMPREF9527_RS03975.
- L-alanyl-L-histidine + H2O <-> L-alanine + L-histidine in the cytosol. Hydrolysis of L-alanyl-L-histidine (EC 3.4.11.23), encoded by HMPREF9527_RS04685 or HMPREF9527_RS02385 or HMPREF9527_RS03975.
- L-alanyl-L-leucine + H2O <-> L-alanine + L-leucine in the cytosol. Hydrolysis of L-alanyl-L-leucine (EC 3.4.11.23), encoded by HMPREF9527_RS04685 or HMPREF9527_RS02385 or HMPREF9527_RS03975.
- L-alanyl-L-threonine + H2O <-> L-alanine + L-threonine in the cytosol. Hydrolysis of L-alanyl-L-threonine (EC 3.4.11.23), encoded by HMPREF9527_RS04685 or HMPREF9527_RS02385 or HMPREF9527_RS03975.
- H2O + L-methionyl-L-alanine <-> L-alanine + L-methionine in the cytosol. Hydrolysis of L-methionyl-L-alanine (EC 3.4.11.23), encoded by HMPREF9527_RS04685 or HMPREF9527_RS02385 or HMPREF9527_RS03975.
- Glycyl-L-methionine + H2O <-> Glycine + L-methionine in the cytosol. Hydrolysis of Glycyl-L-methionine (EC 3.4.11.23), encoded by HMPREF9527_RS04685 or HMPREF9527_RS02385 or HMPREF9527_RS03975.
- Glycyl-L-asparagine + H2O <-> L-asparagine + Glycine in the cytosol. Hydrolysis of Glycyl-L-asparagine (EC 3.4.11.23), encoded by HMPREF9527_RS04685 or HMPREF9527_RS02385 or HMPREF9527_RS03975.
- Glycyl-L-aspartate + H2O <-> L-aspartate + Glycine in the cytosol. Hydrolysis of Glycyl-L-aspartate (EC 3.4.11.23), encoded by HMPREF9527_RS04685 or HMPREF9527_RS02385 or HMPREF9527_RS03975.
- Glycyl-L-glutamine + H2O <-> L-glutamine + Glycine in the cytosol. Hydrolysis of Glycyl-L-glutamine (EC 3.4.11.23), encoded by HMPREF9527_RS04685 or HMPREF9527_RS02385 or HMPREF9527_RS03975.
- Glycyl-L-glutamate + H2O <-> L-glutamate + Glycine in the cytosol. Hydrolysis of Glycyl-L-glutamate (EC 3.4.11.23), encoded by HMPREF9527_RS04685 or HMPREF9527_RS02385 or HMPREF9527_RS03975.
- Glycylleucine + H2O <-> Glycine + L-leucine in the cytosol. Hydrolysis of Glycylleucine (EC 3.4.11.2), encoded by HMPREF9527_RS04685 or HMPREF9527_RS02385 or HMPREF9527_RS03975.
- Glycylphenylalanine + H2O <-> Glycine + L-phenylalanine in the cytosol. Hydrolysis of Glycylphenylalanine (EC 3.4.11.2), encoded by HMPREF9527_RS04685 or HMPREF9527_RS02385 or HMPREF9527_RS03975.
- Glycylproline + H2O <-> Glycine + L-proline in the cytosol. Hydrolysis of Prolylglycine (EC 3.4.13.18), encoded by HMPREF9527_RS04685 or HMPREF9527_RS02385 or HMPREF9527_RS03975.
- Glycyl-L-tyrosine + H2O <-> Glycine + L-tyrosine in the cytosol. Hydrolysis of Glycyl-L-tyrosine (EC 3.4.11.23), encoded by HMPREF9527_RS04685 or HMPREF9527_RS02385 or HMPREF9527_RS03975.
- Gly-Cys + H2O -> L-cysteine + Glycine in the cytosol. Gly-Cys aminopeptidase, encoded by HMPREF9527_RS04685 or HMPREF9527_RS02385 or HMPREF9527_RS03975.